docosahexaenoate biosynthesis III (6-desaturase, mammals) in an organism or community that the file does not name
Subsystem of Mergem of CHO translated to metanetx (mergem v1.1.0) (natJimenez/eukaryo_methods), a genome-scale metabolic model of an organism or community that the file does not name. It holds 14 reactions and 32 genes.

1. RXN-16136
   (3S,6Z,9Z,12Z,15Z,18Z,21Z)-3-hydroxytetracosahexaenoyl-CoA + NAD+ => (6Z,9Z,12Z,15Z,18Z,21Z)-3-oxotetracosahexaenoyl-CoA + NADH + H+  (cytosol)

2. acetyl-CoA C-acyltransferase
   (6Z,9Z,12Z,15Z,18Z,21Z)-3-oxotetracosahexaenoyl-CoA + coenzyme A => (4Z,7Z,10Z,13Z,16Z,19Z)-docosahexaenoyl-CoA + acetyl-CoA  (cytosol)
   Genes: gp_EGV__NINE____SEVEN____NINE____FIVE____ZERO______FOUR____SIX______ONE__ or gp_EGW__ZERO____FIVE____SEVEN____THREE____THREE______FOUR____SIX______ONE__ or gp_EGV__NINE____FIVE____EIGHT____FOUR____TWO______FOUR____SIX______ONE__ or gp_EGW__ZERO____ZERO____EIGHT____TWO____THREE______FOUR____SIX______ONE__ or gp_EGW__ZERO____FIVE____SEVEN____THREE____TWO______FOUR____SIX______ONE__ or gp_EGW__ONE____FOUR____ONE____EIGHT____SIX______FOUR____SIX______ONE__ or gp_EGW__ZERO____ZERO____EIGHT____TWO____EIGHT______FOUR____SIX______ONE__ or gp_EGV__NINE____FIVE____EIGHT____FOUR____THREE______FOUR____SIX______ONE__

3. RXN-16103
   (4Z,7Z,10Z,13Z,16Z,19Z)-docosahexaenoyl-CoA + a glycerolipid <=> a [glycerolipid]-(4Z,7Z,10Z,13Z,16Z,19Z)-docosahexaenoate + coenzyme A  (cytosol)

4. enoyl-CoA hydratase
   (3S,6Z,9Z,12Z,15Z,18Z,21Z)-3-hydroxytetracosahexaenoyl-CoA <=> (2E,6Z,9Z,12Z,15Z,18Z,21Z)-tetracosaheptaenoyl-CoA + H2O  (cytosol)
   Genes: gp_EGV__NINE____FIVE____EIGHT____FOUR____TWO______FOUR____SIX______ONE__ or gp_EGW__ONE____ONE____FOUR____SIX____THREE______FOUR____SIX______ONE__ or gp_EGW__ZERO____TWO____ZERO____NINE____TWO______FOUR____SIX______ONE__ or gp_EGW__ONE____ZERO____ZERO____SEVEN____SIX______FOUR____SIX______ONE__ or gp_EGV__NINE____SEVEN____NINE____FOUR____NINE______FOUR____SIX______ONE__ or gp_EGV__NINE____FIVE____EIGHT____FOUR____THREE______FOUR____SIX______ONE__ or gp_EGW__ZERO____NINE____SEVEN____FOUR____FIVE______FOUR____SIX______ONE__ or gp_EGV__NINE____FIVE____NINE____ZERO____ZERO______FOUR____SIX______ONE__

5. RXN-13442
   malonyl-CoA + (5Z,8Z,11Z,14Z,17Z)-icosapentaenoyl-CoA + H+ => (5Z,8Z,11Z,14Z,17Z)-3-oxodocosapentaenoyl-CoA + coenzyme A + CO2  (cytosol)

6. 3-oxodocosapentaenoyl-CoA reductase
   (5Z,8Z,11Z,14Z,17Z)-3-oxodocosapentaenoyl-CoA + NAD(P)H + H+ => (3R,5Z,8Z,11Z,14Z,17Z)-3-hydroxydocosapentaenoyl-CoA + NAD(P)+  (cytosol)
   Genes: gp_EGW__ONE____THREE____ONE____ONE____FOUR______FOUR____SIX______ONE__ or gp_EGV__NINE____FOUR____ONE____TWO____FIVE______FOUR____SIX______ONE__

7. RXN-13444
   (3R,5Z,8Z,11Z,14Z,17Z)-3-hydroxydocosapentaenoyl-CoA => (2E,7Z,10Z,13Z,16Z,19Z)-docosahexaenoyl-CoA + H2O  (cytosol)
   Genes: gp_EGW__ONE____ZERO____NINE____SEVEN____FOUR______FOUR____SIX______ONE__ or gp_EGV__NINE____SIX____FOUR____ONE____ZERO______FOUR____SIX______ONE__ or gp_EGV__NINE____FIVE____EIGHT____EIGHT____SEVEN______FOUR____SIX______ONE__ or gp_EGW__ZERO____TWO____ZERO____FIVE____THREE______FOUR____SIX______ONE__

8. RXN-13445
   (2E,7Z,10Z,13Z,16Z,19Z)-docosahexaenoyl-CoA + a reduced two electron carrier => (7Z,10Z,13Z,16Z,19Z)-docosapentaenoyl-CoA + an oxidized electron carrier  (cytosol)
   Genes: gp_EGW__ZERO____ZERO____SIX____FIVE____EIGHT______FOUR____SIX______ONE__ or gp_EGV__NINE____FOUR____FOUR____ONE____TWO______FOUR____SIX______ONE__ or gp_EGW__ZERO____THREE____TWO____NINE____SEVEN______FOUR____SIX______ONE__ or gp_EGW__ZERO____SIX____EIGHT____ONE____ZERO______FOUR____SIX______ONE__

9. RXN-16082
   malonyl-CoA + (7Z,10Z,13Z,16Z,19Z)-docosapentaenoyl-CoA + H+ => (9Z,12Z,15Z,18Z,21Z)-3-oxotetracosapentaenoyl-CoA + coenzyme A + CO2  (cytosol)

10. RXN-16129
   (9Z,12Z,15Z,18Z,21Z)-3-oxotetracosapentaenoyl-CoA + NADPH + H+ => (3R,9Z,12Z,15Z,18Z,21Z)-3-hydroxytetracosapentaenoyl-CoA + NADP+  (cytosol)
   Genes: gp_EGW__ONE____THREE____ONE____ONE____FOUR______FOUR____SIX______ONE__ or gp_EGV__NINE____FOUR____ONE____TWO____FIVE______FOUR____SIX______ONE__

11. RXN-16130
   (3R,9Z,12Z,15Z,18Z,21Z)-3-hydroxytetracosapentaenoyl-CoA => (2E,9Z,12Z,15Z,18Z,21Z)-tetracosahexaenoyl-CoA + H2O  (cytosol)
   Genes: gp_EGW__ONE____ZERO____NINE____SEVEN____FOUR______FOUR____SIX______ONE__ or gp_EGV__NINE____SIX____FOUR____ONE____ZERO______FOUR____SIX______ONE__ or gp_EGV__NINE____FIVE____EIGHT____EIGHT____SEVEN______FOUR____SIX______ONE__ or gp_EGW__ZERO____TWO____ZERO____FIVE____THREE______FOUR____SIX______ONE__

12. RXN-16131
   (2E,9Z,12Z,15Z,18Z,21Z)-tetracosahexaenoyl-CoA + NADPH + H+ => (9Z,12Z,15Z,18Z,21Z)-tetracosapentaenoyl-CoA + NADP+  (cytosol)
   Genes: gp_EGW__ZERO____ZERO____SIX____FIVE____EIGHT______FOUR____SIX______ONE__ or gp_EGV__NINE____FOUR____FOUR____ONE____TWO______FOUR____SIX______ONE__ or gp_EGW__ZERO____THREE____TWO____NINE____SEVEN______FOUR____SIX______ONE__ or gp_EGW__ZERO____SIX____EIGHT____ONE____ZERO______FOUR____SIX______ONE__

13. tetracosapentaenoyl-CoA 6-desaturase
   (9Z,12Z,15Z,18Z,21Z)-tetracosapentaenoyl-CoA + dioxygen + 2 a ferrocytochrome b5 + 2 H+ => (6Z,9Z,12Z,15Z,18Z,21Z)-tetracosahexaenoyl-CoA + 2 H2O + 2 a ferricytochrome b5  (cytosol)
   Genes: gp_EGW__ONE____FOUR____FOUR____ZERO____THREE______FOUR____SIX______ONE__ or gp_EGW__ONE____ONE____SEVEN____FIVE____TWO______FOUR____SIX______ONE__ or gp_EGW__ONE____TWO____NINE____THREE____SEVEN______FOUR____SIX______ONE__ or gp_EGW__ZERO____ONE____FIVE____TWO____NINE______FOUR____SIX______ONE__

14. (6Z,9Z,12Z,15Z,18Z,21Z)-tetracosahexaenoyl-CoA oxidase
   (6Z,9Z,12Z,15Z,18Z,21Z)-tetracosahexaenoyl-CoA + dioxygen => (2E,6Z,9Z,12Z,15Z,18Z,21Z)-tetracosaheptaenoyl-CoA + hydrogen peroxide  (cytosol)
   Genes: gp_EGW__ZERO____ZERO____EIGHT____TWO____THREE______FOUR____SIX______ONE__ or gp_EGW__ONE____ONE____TWO____ZERO____TWO______FOUR____SIX______ONE__ or gp_EGW__ZERO____FOUR____SIX____SEVEN____THREE______FOUR____SIX______ONE__ or gp_EGV__NINE____ONE____FIVE____NINE____NINE______FOUR____SIX______ONE__ or gp_EGW__ZERO____ZERO____EIGHT____TWO____EIGHT______FOUR____SIX______ONE__ or gp_EGW__ZERO____FOUR____NINE____SIX____FOUR______FOUR____SIX______ONE__

Genes: gp_EGW__ONE____THREE____ONE____ONE____FOUR______FOUR____SIX______ONE__, gp_EGV__NINE____FOUR____ONE____TWO____FIVE______FOUR____SIX______ONE__, gp_EGW__ZERO____ZERO____SIX____FIVE____EIGHT______FOUR____SIX______ONE__, gp_EGV__NINE____FOUR____FOUR____ONE____TWO______FOUR____SIX______ONE__, gp_EGW__ZERO____THREE____TWO____NINE____SEVEN______FOUR____SIX______ONE__, gp_EGW__ZERO____SIX____EIGHT____ONE____ZERO______FOUR____SIX______ONE__, gp_EGW__ONE____ZERO____NINE____SEVEN____FOUR______FOUR____SIX______ONE__, gp_EGV__NINE____SIX____FOUR____ONE____ZERO______FOUR____SIX______ONE__, gp_EGV__NINE____FIVE____EIGHT____EIGHT____SEVEN______FOUR____SIX______ONE__, gp_EGW__ZERO____TWO____ZERO____FIVE____THREE______FOUR____SIX______ONE__, gp_EGW__ZERO____ZERO____EIGHT____TWO____THREE______FOUR____SIX______ONE__, gp_EGW__ONE____ONE____TWO____ZERO____TWO______FOUR____SIX______ONE__, gp_EGW__ZERO____FOUR____SIX____SEVEN____THREE______FOUR____SIX______ONE__, gp_EGV__NINE____ONE____FIVE____NINE____NINE______FOUR____SIX______ONE__, gp_EGW__ZERO____ZERO____EIGHT____TWO____EIGHT______FOUR____SIX______ONE__, gp_EGW__ZERO____FOUR____NINE____SIX____FOUR______FOUR____SIX______ONE__, gp_EGW__ONE____FOUR____FOUR____ZERO____THREE______FOUR____SIX______ONE__, gp_EGW__ONE____ONE____SEVEN____FIVE____TWO______FOUR____SIX______ONE__, gp_EGW__ONE____TWO____NINE____THREE____SEVEN______FOUR____SIX______ONE__, gp_EGW__ZERO____ONE____FIVE____TWO____NINE______FOUR____SIX______ONE__, gp_EGV__NINE____FIVE____EIGHT____FOUR____TWO______FOUR____SIX______ONE__, gp_EGW__ONE____ONE____FOUR____SIX____THREE______FOUR____SIX______ONE__, gp_EGW__ZERO____TWO____ZERO____NINE____TWO______FOUR____SIX______ONE__, gp_EGW__ONE____ZERO____ZERO____SEVEN____SIX______FOUR____SIX______ONE__, gp_EGV__NINE____SEVEN____NINE____FOUR____NINE______FOUR____SIX______ONE__, gp_EGV__NINE____FIVE____EIGHT____FOUR____THREE______FOUR____SIX______ONE__, gp_EGW__ZERO____NINE____SEVEN____FOUR____FIVE______FOUR____SIX______ONE__, gp_EGV__NINE____FIVE____NINE____ZERO____ZERO______FOUR____SIX______ONE__, gp_EGV__NINE____SEVEN____NINE____FIVE____ZERO______FOUR____SIX______ONE__, gp_EGW__ZERO____FIVE____SEVEN____THREE____THREE______FOUR____SIX______ONE__, gp_EGW__ZERO____FIVE____SEVEN____THREE____TWO______FOUR____SIX______ONE__, gp_EGW__ONE____FOUR____ONE____EIGHT____SIX______FOUR____SIX______ONE__